draft (petemeng/metagenomics-best-practices): Pyruvate metabolism
Organism: an organism or community that the file does not name
6 reactions and 8 genes.
The model file names no subsystems; reactions are grouped by the subsystem or pathway that their identifiers have in BiGG, VMH, KEGG or MetaCyc, so a group may be only a fragment of its pathway.

reaction | equation | compartment | EC | gene rule | PMID
AADb | Acetate + ATP <-> Acetyl-adenylate + Diphosphate | cytosol | - | SGB_008__k141_53787_6 | -
AADa | Acetyl-adenylate + CoA <-> Acetyl-CoA + AMP | cytosol | - | SGB_008__k141_53787_6 | -
ACKr: Acetate kinase | Acetate + ATP <-> Acetyl phosphate + ADP | cytosol | 2.7.2.1, 2.7.2.15 | SGB_008__k141_56445_1 | -
ACS: Acetyl-CoA synthetase | Acetate + ATP + CoA -> Acetyl-CoA + AMP + Diphosphate | cytosol | 6.2.1.1 | SGB_008__k141_53787_6 | -
NAabcO: Sodium transport out via ABC system | ATP [cytosol] + H2O [cytosol] + Sodium [cytosol] -> ADP [cytosol] + H+ [cytosol] + Sodium [extracellular space] + Phosphate [cytosol] | several | 3.6.3.15, 3.6.3.7 | SGB_008__k141_42045_10 or (SGB_008__k141_32747_3 and SGB_008__k141_32747_4 and SGB_008__k141_32747_6 and SGB_008__k141_54821_1) | -
PFL: Pyruvate formate lyase | CoA + Pyruvate -> Acetyl-CoA + Formate | cytosol | 2.3.1.54 | SGB_008__k141_11428_3 | -